EMBL GEMs Prevotella micans DSM 21469 JCM 16134: Cofactor and Prosthetic Group Biosynthesis
Organism: Prevotella micans DSM 21469 JCM 16134
79 reactions and 52 genes.
The model file names no subsystems; reactions are grouped by the subsystem or pathway that their identifiers have in BiGG, VMH, KEGG or MetaCyc, so a group may be only a fragment of its pathway.

1. 4-amino-4-deoxychorismate synthase (ADCS), EC 2.6.1.85
   Chorismate + L-Glutamine => 4-amino-4-deoxychorismate + L-Glutamate  (cytosol)
   Genes: WP_006951192.1 or (WP_006951192.1 and WP_006951869.1)

2. 4-aminobenzoate synthase (ADCL), EC 4.1.3.38
   4-amino-4-deoxychorismate => 4-Aminobenzoate + H+ + Pyruvate  (cytosol)
   Genes: WP_006951192.1 or WP_018572206.1

3. Dihydropteroate synthase (DHPS2), EC 2.5.1.15
   4-Aminobenzoate + 6-hydroxymethyl-dihydropterin pyrophosphate => Dihydropteroate + Diphosphate  (cytosol)
   Genes: WP_006953199.1

4. Dihydrofolate synthase (DHFS), EC 6.3.2.17
   ATP + Dihydropteroate + L-Glutamate => ADP + 7,8-Dihydrofolate + H+ + Phosphate  (cytosol)
   Genes: WP_006952065.1

5. Dihydrofolate reductase (DHFR), EC 1.5.1.3
   7,8-Dihydrofolate + H+ + NADPH <=> NADP+ + 5,6,7,8-Tetrahydrofolate  (cytosol)

6. 1-deoxy-D-xylulose 5-phosphate synthase (DXPS), EC 2.2.1.7
   Glyceraldehyde 3-phosphate + H+ + Pyruvate => CO2 + 1-deoxy-D-xylulose 5-phosphate  (cytosol)
   Genes: WP_006951534.1

7. 1-deoxy-D-xylulose reductoisomerase (DXPRIi), EC 1.1.1.267
   1-deoxy-D-xylulose 5-phosphate + H+ + NADPH => 2-C-methyl-D-erythritol 4-phosphate + NADP+  (cytosol)

8. 2-C-methyl-D-erythritol 4-phosphate cytidylyltransferase (MEPCT), EC 2.7.7.60
   2-C-methyl-D-erythritol 4-phosphate + CTP + H+ => 4-(cytidine 5'-diphospho)-2-C-methyl-D-erythritol + Diphosphate  (cytosol)
   Genes: WP_006950878.1 or WP_006952450.1

9. 4-(cytidine 5'-diphospho)-2-C-methyl-D-erythritol kinase (CDPMEK), EC 2.7.1.148
   4-(cytidine 5'-diphospho)-2-C-methyl-D-erythritol + ATP => 2-phospho-4-(cytidine 5'-diphospho)-2-C-methyl-D-erythritol + ADP + H+  (cytosol)
   Genes: WP_006952423.1

10. 2-C-methyl-D-erythritol 2,4-cyclodiphosphate synthase (MECDPS), EC 4.6.1.12
   2-phospho-4-(cytidine 5'-diphospho)-2-C-methyl-D-erythritol => 2-C-methyl-D-erythritol 2,4-cyclodiphosphate + CMP  (cytosol)
   Genes: WP_006953411.1

11. Pyridoxine 5'-phosphate synthase (PDX5PS)
   1-deoxy-D-xylulose 5-phosphate + NAD+ + O-Phospho-4-hydroxy-L-threonine => CO2 + H+ + 2 H2O + NADH + Pyridoxine 5'-phosphate + Phosphate  (cytosol)
   Genes: WP_006952643.1

12. Pyridoxine 5'-phosphate oxidase (PDX5POi), EC 1.4.3.5
   O2 + Pyridoxine 5'-phosphate => Hydrogen peroxide + Pyridoxal 5'-phosphate  (cytosol)

13. D-alanine transaminase (ALATA_D2)
   D-Alanine + Pyridoxal 5'-phosphate => Pyridoxamine 5'-phosphate + Pyruvate  (cytosol)
   Genes: WP_006951877.1

14. Pyridoxamine 5'-phosphate oxidase (PYAM5PO), EC 1.4.3.5
   H2O + O2 + Pyridoxamine 5'-phosphate => Hydrogen peroxide + Ammonium + Pyridoxal 5'-phosphate  (cytosol)

15. Alanine transaminase (ALATA_L2)
   L-Alanine + Pyridoxal 5'-phosphate => Pyridoxamine 5'-phosphate + Pyruvate  (cytosol)
   Genes: WP_006951877.1

16. Thiazole phosphate synthesis (THZPSN)
   ATP + L-Cysteine + 1-deoxy-D-xylulose 5-phosphate + L-Tyrosine => 4-Methyl-5-(2-phosphoethyl)-thiazole + L-Alanine + AMP + CO2 + H+ + H2O + Diphosphate + 4-Hydroxy-benzyl alcohol  (cytosol)

17. Thiamine-phosphate diphosphorylase (TMPPP), EC 2.5.1.3
   2-Methyl-4-amino-5-hydroxymethylpyrimidine diphosphate + 4-Methyl-5-(2-phosphoethyl)-thiazole + H+ => Diphosphate + Thiamin monophosphate  (cytosol)
   Genes: WP_006952911.1

18. Thiamine-phosphate kinase (TMPK), EC 2.7.4.16
   ATP + Thiamin monophosphate => ADP + Thiamine diphosphate  (cytosol)
   Genes: WP_006952965.1

19. O-Phospho-4-hydroxy-L-threonine:2-oxoglutarate aminotransferase (OHPBAT), EC 2.6.1.52
   L-Glutamate + 2-Oxo-3-hydroxy-4-phosphobutanoate <=> 2-Oxoglutarate + O-Phospho-4-hydroxy-L-threonine  (cytosol)

20. 4-amino-2-methyl-5-phosphomethylpyrimidine synthetase (AMPMS)
   5-amino-1-(5-phospho-D-ribosyl)imidazole + H2O => 4-Amino-2-methyl-5-phosphomethylpyrimidine + 2 Formate + 4 H+  (cytosol)

21. Phosphomethylpyrimidine kinase (PMPK), EC 2.7.4.7
   4-Amino-2-methyl-5-phosphomethylpyrimidine + ATP => 2-Methyl-4-amino-5-hydroxymethylpyrimidine diphosphate + ADP  (cytosol)
   Genes: WP_006952911.1

22. Aspartate 1-decarboxylase (ASP1DC), EC 4.1.1.15
   L-Aspartate + H+ => Beta-Alanine + CO2  (cytosol)
   Genes: WP_018571936.1

23. Pantothenate synthase (PANTS), EC 6.3.2.1
   Beta-Alanine + ATP + (R)-Pantoate => AMP + H+ + (R)-Pantothenate + Diphosphate  (cytosol)
   Genes: WP_006951600.1

24. Pantothenate kinase (PNTK), EC 2.7.1.33
   ATP + (R)-Pantothenate => D-4'-Phosphopantothenate + ADP + H+  (cytosol)
   Genes: WP_006952835.1

25. Phosphopantothenate-cysteine ligase (PPNCL2), EC 6.3.2.5
   D-4'-Phosphopantothenate + CTP + L-Cysteine => N-((R)-4-Phosphopantothenoyl)-L-cysteine + CMP + H+ + Diphosphate  (cytosol)
   Genes: WP_006952022.1

26. Phosphopantothenoylcysteine decarboxylase (PPCDC), EC 4.1.1.36
   N-((R)-4-Phosphopantothenoyl)-L-cysteine + H+ => CO2 + Pantetheine 4'-phosphate  (cytosol)
   Genes: WP_006952022.1

27. Pantetheine-phosphate adenylyltransferase (PTPATi), EC 2.7.7.3
   ATP + H+ + Pantetheine 4'-phosphate => Dephospho-CoA + Diphosphate  (cytosol)
   Genes: WP_006950839.1

28. Dephospho-CoA kinase (DPCOAK), EC 2.7.1.24
   ATP + Dephospho-CoA => ADP + CoA + H+  (cytosol)

29. L-aspartate oxidase (ASPO6), EC 1.4.3.16
   L-Aspartate + O2 => H+ + Hydrogen peroxide + Iminoaspartate  (cytosol)

30. Quinolinate synthase (QULNS), EC 2.5.1.72
   Dihydroxyacetone phosphate + Iminoaspartate => 2 H2O + Phosphate + Quinolinate  (cytosol)
   Genes: WP_006951103.1

31. Nicotinate-nucleotide diphosphorylase (carboxylating) (NNDPR), EC 2.4.2.19
   2 H+ + 5-Phospho-alpha-D-ribose 1-diphosphate + Quinolinate => CO2 + Nicotinate D-ribonucleotide + Diphosphate  (cytosol)
   Genes: WP_006951104.1

32. Chorismate pyruvate lyase (CHRPL), EC 4.1.3.40
   Chorismate => 4-Hydroxybenzoate + Pyruvate  (cytosol)
   Genes: WP_006951869.1

33. 3,4-Dihydroxy-2-butanone-4-phosphate synthase (DB4PS), EC 4.1.99.12
   D-Ribulose 5-phosphate => 3,4-dihydroxy-2-butanone 4-phosphate + Formate + H+  (cytosol)
   Genes: WP_006951014.1

34. Riboflavin synthase (RBFSa), EC 2.5.1.78
   4-(1-D-Ribitylamino)-5-aminouracil + 3,4-dihydroxy-2-butanone 4-phosphate => 6,7-Dimethyl-8-(1-D-ribityl)lumazine + 2 H2O + Phosphate  (cytosol)
   Genes: WP_006952325.1 or (WP_006951582.1 and WP_006952325.1)

35. Riboflavin synthase (RBFSb), EC 2.5.1.9
   2 6,7-Dimethyl-8-(1-D-ribityl)lumazine => 4-(1-D-Ribitylamino)-5-aminouracil + Riboflavin  (cytosol)
   Genes: WP_006952325.1 or (WP_006951582.1 and WP_006952325.1)

36. Riboflavin kinase (RBFK), EC 2.7.1.26
   ATP + Riboflavin => ADP + FMN + H+  (cytosol)
   Genes: WP_018571842.1

37. FMN adenylyltransferase (FMNAT), EC 2.7.7.2
   ATP + FMN + H+ => FAD + Diphosphate  (cytosol)
   Genes: WP_018571842.1

38. 2,3-dihydroxybenzoylserine hydrolase (DHBSH)
   2,3-dihydroxybenzoylserine + H2O => 2,3-Dihydroxybenzoate + L-Serine  (cytosol)

39. 2,3-dihydroxybenzoate adenylate synthase (DHBSr), EC 2.7.7.58
   2,3-Dihydroxybenzoate + ATP => (2,3-Dihydroxybenzoyl)adenylate + Diphosphate  (cytosol)

40. Enterochelin synthase (ENTCS)
   3 (2,3-Dihydroxybenzoyl)adenylate + 3 L-seryl-AMP => 6 AMP + Enterochelin + 9 H+  (cytosol)

41. (L-seryl)adenylate synthase (SERASr)
   ATP + H+ + L-Serine <=> Diphosphate + L-seryl-AMP  (cytosol)
   Genes: WP_025073396.1

42. 1-hydroxy-2-methyl-2-(E)-butenyl 4-diphosphate reductase (dmpp) (DMPPS), EC 1.17.1.2
   H+ + 1-hydroxy-2-methyl-2-(E)-butenyl 4-diphosphate + NADH => Dimethylallyl diphosphate + H2O + NAD+  (cytosol)
   Genes: WP_006953111.1 or WP_006953600.1

43. Dimethylallyltranstransferase (DMATT), EC 2.5.1.1
   Dimethylallyl diphosphate + Isopentenyl diphosphate => Geranyl diphosphate + Diphosphate  (cytosol)
   Genes: WP_006951650.1 or WP_006953462.1

44. Geranyltranstransferase (GRTT), EC 2.5.1.10
   Geranyl diphosphate + Isopentenyl diphosphate => Farnesyl diphosphate + Diphosphate  (cytosol)
   Genes: WP_006951650.1 or WP_006953462.1

45. Octaprenyl pyrophosphate synthase (OCTDPS), EC 2.5.1.90
   Farnesyl diphosphate + 5 Isopentenyl diphosphate => All-trans-Octaprenyl diphosphate + 5 Diphosphate  (cytosol)
   Genes: WP_006953462.1

46. 1,4-dihydroxy-2-naphthoate octaprenyltransferase (DHNAOT)
   1,4-Dihydroxy-2-naphthoate + All-trans-Octaprenyl diphosphate => 2-Demethylmenaquinone 8 + CO2 + H+ + Diphosphate  (cytosol)
   Genes: WP_006952052.1

47. 1,4-dihydroxy-2-naphthoate octaprenyltransferase (DHNAOT4), EC 2.5.1.74
   1,4-Dihydroxy-2-naphthoate + H+ + All-trans-Octaprenyl diphosphate => 2-Demethylmenaquinol 8 + CO2 + Diphosphate  (cytosol)
   Genes: WP_006952052.1

48. S-adenosylmethione:2-demthylmenaquinole methyltransferase (menaquinone 8) (AMMQLT8), EC 2.1.1.163
   2-Demethylmenaquinol 8 + S-Adenosyl-L-methionine => S-Adenosyl-L-homocysteine + H+ + Menaquinol 8  (cytosol)
   Genes: WP_006952417.1

49. Undecaprenyl diphosphate synthase (UDCPDPS), EC 2.5.1, 2.5.1.31, 2.5.1.
   Farnesyl diphosphate + 8 Isopentenyl diphosphate => 8 Diphosphate + Undecaprenyl diphosphate  (cytosol)
   Genes: WP_006953755.1

50. Erythrose 4-phosphate dehydrogenase (E4PD), EC 1.2.1.72
   D-Erythrose 4-phosphate + H2O + NAD+ <=> 4-Phospho-D-erythronate + 2 H+ + NADH  (cytosol)
   Genes: WP_006953133.1

51. Erythronate 4-phosphate (4per) dehydrogenase (PERD), EC 1.1.1.290
   4-Phospho-D-erythronate + NAD+ <=> H+ + NADH + 2-Oxo-3-hydroxy-4-phosphobutanoate  (cytosol)

52. GDP diphosphokinase (GDPDPK), EC 2.7.6.5
   ATP + GDP => AMP + H+ + Guanosine 3',5'-bis(diphosphate)  (cytosol)
   Genes: WP_006951780.1

53. Guanosine-3',5'-bis(diphosphate) 3'-diphosphatase (PPGPPDP), EC 3.1.7.2
   H2O + Guanosine 3',5'-bis(diphosphate) => GDP + Diphosphate  (cytosol)
   Genes: WP_025073371.1

54. GTP cyclohydrolase I (GTPCI), EC 3.5.4.16
   GTP + H2O => 2-Amino-4-hydroxy-6-(erythro-1,2,3-trihydroxypropyl)dihydropteridine triphosphate + Formate + H+  (cytosol)
   Genes: WP_006950832.1 or WP_006953500.1

55. Dihydroneopterin triphosphate pyrophosphatase (DNTPPA), EC 3.6.1.67
   2-Amino-4-hydroxy-6-(erythro-1,2,3-trihydroxypropyl)dihydropteridine triphosphate + H2O => Dihydroneopterin monophosphate + H+ + Diphosphate  (cytosol)
   Genes: WP_006953663.1

56. Dihydroneopterin monophosphate dephosphorylase (DNMPPA), EC 3.6.1.-
   Dihydroneopterin monophosphate + H2O => Dihydroneopterin + Phosphate  (cytosol)
   Genes: WP_006953663.1

57. Dihydroneopterin aldolase reversible (DHNPA2r), EC 4.1.2.25
   Dihydroneopterin <=> 6-hydroxymethyl dihydropterin + Glycolaldehyde  (cytosol)
   Genes: WP_006951686.1

58. 6-hydroxymethyl-dihydropterin pyrophosphokinase (HPPK2), EC 2.7.6.3
   6-hydroxymethyl dihydropterin + ATP => 6-hydroxymethyl-dihydropterin pyrophosphate + AMP + H+  (cytosol)
   Genes: WP_006952467.1

59. GTP cyclohydrolase II (25drapp) (GTPCII2), EC 3.5.4.25
   GTP + 3 H2O => 2,5-Diamino-6-(ribosylamino)-4-(3H)-pyrimidinone 5'-phosphate + Formate + 2 H+ + Diphosphate  (cytosol)
   Genes: WP_006951014.1

60. Diaminohydroxyphosphoribosylaminopryrimidine deaminase (25drapp) (DHPPDA2), EC 3.5.4.26
   2,5-Diamino-6-(ribosylamino)-4-(3H)-pyrimidinone 5'-phosphate + H+ + H2O => 5-Amino-6-(5'-phosphoribosylamino)uracil + Ammonium  (cytosol)
   Genes: WP_006951094.1

61. 5-amino-6-(5-phosphoribosylamino)uracil reductase (APRAUR), EC 1.1.1.193
   5-Amino-6-(5'-phosphoribosylamino)uracil + H+ + NADPH => 5-Amino-6-(5'-phosphoribitylamino)uracil + NADP+  (cytosol)
   Genes: WP_006951094.1

62. Pyrimidine phosphatase (PMDPHT), EC 3.1.3.-
   5-Amino-6-(5'-phosphoribitylamino)uracil + H2O => 4-(1-D-Ribitylamino)-5-aminouracil + Phosphate  (cytosol)

63. GTP diphosphokinase (GTPDPK), EC 2.7.6.5
   ATP + GTP => AMP + Guanosine 3'-diphosphate 5'-triphosphate + H+  (cytosol)
   Genes: WP_006951780.1

64. Guanosine 3'-diphosphate 5'-triphosphate 3'-diphosphatase (GDPTPDP), EC 3.1.7.2
   Guanosine 3'-diphosphate 5'-triphosphate + H2O => GTP + Diphosphate  (cytosol)
   Genes: WP_025073371.1

65. Hydroxymethylpyrimidine kinase (ATP) (HMPK1), EC 2.7.1.49
   4-Amino-5-hydroxymethyl-2-methylpyrimidine + ATP => 4-Amino-2-methyl-5-phosphomethylpyrimidine + ADP + H+  (cytosol)
   Genes: WP_006952911.1

66. Isochorismate synthase (ICHORS), EC 5.4.4.2
   Chorismate <=> Isochorismate  (cytosol)
   Genes: WP_006951593.1

67. 1-hydroxy-2-methyl-2-(E)-butenyl 4-diphosphate reductase (ipdp) (IPDPS), EC 1.17.1.2
   H+ + 1-hydroxy-2-methyl-2-(E)-butenyl 4-diphosphate + NADH => H2O + Isopentenyl diphosphate + NAD+  (cytosol)
   Genes: WP_006953111.1 or WP_006953600.1

68. 3-methyl-2-oxobutanoate hydroxymethyltransferase (MOHMT), EC 2.1.2.11
   3-Methyl-2-oxobutanoate + H2O + 5,10-Methylenetetrahydrofolate => 2-Dehydropantoate + 5,6,7,8-Tetrahydrofolate  (cytosol)
   Genes: WP_006953098.1

69. 2-dehydropantoate 2-reductase (DPR), EC 1.1.1.169
   2-Dehydropantoate + H+ + NADPH => NADP+ + (R)-Pantoate  (cytosol)

70. NAD diphosphatase (NADDP), EC 3.6.1.9
   H2O + NAD+ => AMP + 2 H+ + NMN  (cytosol)
   Genes: WP_006953107.1

71. Nicotinamide-nucleotide adenylyltransferase (NMNAT), EC 2.7.7.18
   ATP + H+ + NMN => NAD+ + Diphosphate  (cytosol)
   Genes: WP_006951995.1

72. NAD kinase (NADK), EC 2.7.1.23
   ATP + NAD+ => ADP + H+ + NADP+  (cytosol)
   Genes: WP_006952452.1

73. NAD synthase (nh3) (NADS1), EC 6.3.1.5
   ATP + Deamino-NAD+ + Ammonium => AMP + H+ + NAD+ + Diphosphate  (cytosol)
   Genes: WP_006951891.1

74. Nicotinamidase (NNAM), EC 3.5.1.19
   H2O + Nicotinamide => Nicotinate + Ammonium  (cytosol)
   Genes: WP_006951446.1

75. O-succinylbenzoate-CoA synthase (SUCBZS), EC 4.2.1.113
   2-Succinyl-6-hydroxy-2,4-cyclohexadiene-1-carboxylate => H2O + O-Succinylbenzoate  (cytosol)
   Genes: WP_006952399.1

76. O-succinylbenzoate-CoA ligase (SUCBZL), EC 6.2.1.26
   ATP + CoA + O-Succinylbenzoate => AMP + Diphosphate + O-Succinylbenzoyl-CoA  (cytosol)
   Genes: WP_006952400.1

77. 1,4-dihydroxy-2-napthoyl-CoA synthase (DHNCOAS)
   H+ + O-Succinylbenzoyl-CoA => 1,4-dihydroxy-2-napthoyl-CoA + H2O  (cytosol)
   Genes: WP_006951591.1

78. 1,4-dihydroxy-2-napthoyl-CoA thioesterase (DHNCOAT)
   1,4-dihydroxy-2-napthoyl-CoA + H2O => CoA + 1,4-Dihydroxy-2-naphthoate + H+  (cytosol)

79. Naphthoate synthase (NPHS), EC 4.1.3.36
   O-Succinylbenzoyl-CoA => CoA + 1,4-Dihydroxy-2-naphthoate  (cytosol)
   Genes: WP_006951591.1

Genes: WP_006951192.1, WP_018572206.1, WP_006951869.1, WP_006951877.1, WP_006952417.1, WP_006951094.1, WP_018571936.1, WP_006952423.1, WP_006951014.1, WP_006952065.1, WP_006952052.1, WP_006951591.1, WP_006951686.1, WP_006953199.1, WP_006951650.1, WP_006953462.1, WP_006953111.1, WP_006953600.1, WP_006953663.1, WP_006951534.1, WP_006953133.1, WP_018571842.1, WP_006951780.1, WP_025073371.1, WP_006950832.1, WP_006953500.1, WP_006952911.1, WP_006952467.1, WP_006951593.1, WP_006953411.1, WP_006950878.1, WP_006952450.1, WP_006953098.1, WP_006953107.1, WP_006952452.1, WP_006951891.1, WP_006951995.1, WP_006951446.1, WP_006951104.1, WP_006951600.1, WP_006952643.1, WP_006952835.1, WP_006952022.1, WP_006950839.1, WP_006951103.1, WP_006952325.1, WP_006951582.1, WP_025073396.1, WP_006952400.1, WP_006952399.1, WP_006952965.1, WP_006953755.1